Saccharomyces cerevisiae S288c (matthiaskoenig/cy3sbml): Glycine, serine and threonine metabolism
Organism: Saccharomyces cerevisiae S288C
7 reactions and 6 genes.
The model file names no subsystems; reactions are grouped by the subsystem or pathway that their identifiers have in BiGG, VMH, KEGG or MetaCyc, so a group may be only a fragment of its pathway.

- 5,6,7,8-Tetrahydrofolate + L-Serine <=> Glycine + 5,10-Methylenetetrahydrofolate + H2O in the mitochondria. R glycine - hydroxymethyltransferase-reversible-mitochondrial (EC 2.1.2.1), encoded by SHM1.
- Succinyl-CoA + Glycine + H+ => CoA + 5-Amino-4-oxopentanoate + CO2 in the mitochondria. R 5 aminolevulinate - synthase (EC 2.3.1.37), encoded by HEM1.
- Glycine + H+ + M Lipoamide - <=> M S aminomethyldihydrolipoamide - + CO2 in the mitochondria. R glycine cleavage complex-lipoamide- - mitochondrial (EC 1.4.4.2), encoded by LPD1 and GCV1 and GCV2 and GCV3.
- 5,6,7,8-Tetrahydrofolate + M S aminomethyldihydrolipoamide - => Ammonium + M Dihydrolipoamide - + 5,10-Methylenetetrahydrofolate in the mitochondria. R glycine cleavage - system-lipoamide-irreversible-mitochondrial (EC 2.1.2.10), encoded by LPD1 and GCV1 and GCV2 and GCV3.
- Glycine + H+ + M Lipoylprotein - <=> M S Aminomethyldihydrolipoylprotein - + CO2 in the mitochondria. R glycine cleavage complex-lipoylprotein- - mitochondrial (EC 1.4.4.2), encoded by LPD1 and GCV2 and GCV1 and GCV3.
- 5,6,7,8-Tetrahydrofolate + M S Aminomethyldihydrolipoylprotein - => Ammonium + M Dihydrolipolprotein - + 5,10-Methylenetetrahydrofolate in the mitochondria. R glycine cleavage - complex-lipoylprotein-irreversible-mitochondrial (EC 2.1.2.10), encoded by LPD1 and GCV1 and GCV2 and GCV3.
- NAD+ + M Dihydrolipolprotein - <=> NADH + M Lipoylprotein - + H+ in the mitochondria. R glycine cleavage complex-lipoylprotein- - mitochondrial (EC 1.8.1.4), encoded by LPD1 and GCV2 and GCV1 and GCV3.